KBase model GCF_000011705.1: Exchange and demand reactions
Organism: Burkholderia mallei ATCC 23344
115 reactions.

Boundary reactions, extracellular space, leaves the system: Gly-Gln; BET; Gly-Cys; L-Aspartate; GABA; Cytosine; D-Mannitol; L-methionine R-oxide; Sulfoacetate; hexanesulfonate; Gly-Met; Taurine; Spermidine; L-Cysteate; gly-asp-L; Vitamin B12; N-Acetyl-D-glucosamine; L-Alanine; Fumarate; Gly-Phe; Ornithine; Thyminose; Glycerol-3-phosphate; Isethionate; Thiamin; D-Methionine; Sorbitol; Hg2+; Sucrose; Maltose; Nitrite; MOPS; Ala-His; Uracil; Ursin; Cys-Gly; H2S2O3; L-Malate; L-Glutamine; Ala-Gln; L-Valine; Cd2+; Cbl; L-alanylglycine; Ala-Leu; L-Methionine S-oxide; L-Glutamate; GLUM; L-Histidine; L-Arabinose; Pb; L-Methionine; Allantoin; CO2; Succinate; Vitamin B12r; L-Arginine; Gly-Tyr; (R)-3-Hydroxybutanoate; ala-L-asp-L; Gly-Leu; methanesulfonate; ala-L-glu-L; L-Lysine; Nitrate; gly-glu-L; met-L-ala-L; Malonate; L-Tyrosine; L-Tryptophan; Xylose; Aminoethanol; L-Leucine; 4-Hydroxy-benzylalcohol; D-Ribose; gly-pro-L; Glycerol; PPi; Putrescine; TRHL; L-Proline; ethanesulfonate; Salicin; L-Isoleucine; Dulcose; D-Mannose; L-Phenylalanine; L-Lactate; XAN; 2-Oxoglutarate; HYXN; butanesulfonate; Choline; ala-L-Thr-L; gly-asn-L; D-Fructose.

Boundary reactions, extracellular space, both ways: Ca2+; O2; H+; Sulfate; Mn2+; Cl-; fe3; K+; Co2+; Phosphate; Cu2+; Zn2+; Mg; D-Glucose; NH3; Na+; H2O.

Boundary reactions, cytosol, leaves the system: Biomass; S-Adenosyl-4-methylthio-2-oxobutanoate.